EMBL GEMs Prevotella enoeca F0113: Glutamate metabolism
Organism: Prevotella enoeca F0113
5 reactions and 4 genes.
The model file names no subsystems; reactions are grouped by the subsystem or pathway that their identifiers have in BiGG, VMH, KEGG or MetaCyc, so a group may be only a fragment of its pathway.

1. Glutaminase, EC 6.3.5.5
   L-Glutamine + H2O -> L-Glutamate + Ammonium  (periplasm)
   Genes: WP_051559351.1

2. Glutamine synthetase, EC 6.3.1.2
   ATP + L-Glutamate + Ammonium -> ADP + L-Glutamine + H+ + Phosphate  (cytosol)
   Genes: WP_025066181.1

3. Glutaminase, EC 6.3.5.5
   L-Glutamine + H2O -> L-Glutamate + Ammonium  (cytosol)
   Genes: WP_025065835.1

4. Glutamate dehydrogenase  NAD, EC 1.4.1.4
   L-Glutamate + H2O + NAD+ -> 2-Oxoglutarate + H+ + NADH + Ammonium  (cytosol)
   Genes: WP_025065089.1

5. Glutamate dehydrogenase (NADP), EC 1.4.1.4
   L-Glutamate + H2O + NADP+ <-> 2-Oxoglutarate + H+ + NADPH + Ammonium  (cytosol)
   Genes: WP_025065089.1

Genes: WP_025066181.1, WP_025065089.1, WP_025065835.1, WP_051559351.1